AGORA 1.03 Achromobacter xylosoxidans A8: Heme synthesis
Organism: Achromobacter xylosoxidans A8
9 reactions and 9 genes.

- Fe2+ + Protoporphyrin → 2 proton + Protoheme in the cytosol. Ferrochelatase, Cytosol, encoded by g.3268.peg.10.
- Farnesyl diphosphate + Water + Protoheme → Heme O + Diphosphate in the cytosol. Heme O synthase (EC 2.5.1.-), encoded by g.3268.peg.1425.
- L-Glutamate 1-semialdehyde ⇌ 5-Amino-4-oxopentanoate in the cytosol. glutamate-1-semialdehyde aminotransferase (EC 5.4.3.8), encoded by g.3268.peg.5013.
- 2 5-Amino-4-oxopentanoate → 2 Water + proton + Porphobilinogen in the cytosol. Porphobilinogen Synthase (EC 4.2.1.24), encoded by g.3268.peg.6363.
- Water + 4 Porphobilinogen → Hydroxymethylbilane + 4 Ammonium in the cytosol. Hydroxymethylbilane Synthase (EC 2.5.1.61, 4.3.1.8), encoded by g.3268.peg.722.
- Hydroxymethylbilane → Water + Uroporphyrinogen III in the cytosol. Uroporphyrinogen-Iii Synthase (EC 4.2.1.75), encoded by ((g.3268.peg.329)) or ((g.3268.peg.149)).
- 4 proton + Uroporphyrinogen III → 4 carbon dioxide + Coproporphyrinogen III in the cytosol. Uroporphyrinogen Decarboxylase (Uroporphyrinogen Iii) (EC 4.1.1.37), encoded by g.3268.peg.3442.
- Coproporphyrinogen III + 2 proton + O2 → 2 carbon dioxide + 2 Water + Protoporphyrinogen IX in the cytosol. Coproporphyrinogen Oxidase (O2 Required) (EC 1.3.3.3), encoded by g.3268.peg.1700.
- UroporphyrinogenI + 4 proton → 4 carbon dioxide + Coproporphyrinogen I in the cytosol. uroporphyrinogen decarboxylase (uroporphyrinogen I), encoded by g.3268.peg.3442.

Genes: g.3268.peg.1700, g.3268.peg.10, g.3268.peg.5013, g.3268.peg.1425, g.3268.peg.722, g.3268.peg.6363, g.3268.peg.329, g.3268.peg.149, g.3268.peg.3442